iFpraus_v_1_0 (TimBlokker/Metabolic_modeling): Nucleotide Salvage Pathway
Organism: an organism or community that the file does not name
79 reactions and 42 genes.

reaction | equation | compartment | EC | gene rule | PMID
ADK1: adenylate kinase | ATP(4-) + AMP <-> 2 ADP | cytoplasm | 2.7.4.3 | FAEPRAA2165_02826 | -
ADK3: adentylate kinase (GTP) | AMP + GTP <-> ADP + GDP | cytoplasm | 2.7.4.10, 2.7.4.4 | FAEPRAA2165_02826 | -
ADPRDP: ADPribose diphosphatase | H2O + ADPribose -> 2 proton + AMP + alpha-D-Ribose 5-phosphate | cytoplasm | 3.6.1.13 | FAEPRAA2165_00244 | -
CYTK1: cytidylate kinase (CMP) | ATP(4-) + CMP <-> ADP + CDP | cytoplasm | 2.7.4.14 | FAEPRAA2165_00026 or FAEPRAA2165_00350 | -
CYTK2: cytidylate kinase (dCMP) | ATP(4-) + dCMP <-> ADP + dCDP | cytoplasm | 2.7.4.14 | FAEPRAA2165_00026 or FAEPRAA2165_00350 | -
DADK: deoxyadenylate kinase | ATP(4-) + dAMP <-> ADP + dADP | cytoplasm | 2.7.4.11 | FAEPRAA2165_02826 | -
GK2: guanylate kinase (GMPdATP) | GMP + dATP <-> GDP + dADP | cytoplasm | 2.7.4.8 | FAEPRAA2165_01545 | -
DCMPDA: dCMP deaminase | H2O + proton + dCMP <-> Ammonium + dUMP | cytoplasm | 3.5.4.12 | FAEPRAA2165_00364 | -
NTD1: 5'-nucleotidase (dUMP) | H2O + dUMP -> hydrogenphosphate + Deoxyuridine | cytoplasm | 3.1.3.5 | FAEPRAA2165_01513 and FAEPRAA2165_03130 | -
DURIPP: deoxyuridine phosphorylase | hydrogenphosphate + Deoxyuridine <-> 2-Deoxy-D-ribose 1-phosphate + Uracil | cytoplasm | 2.4.2.1, 2.4.2.2, 2.4.2.3 | FAEPRAA2165_00956 or FAEPRAA2165_00946 | -
PUNP2: purine-nucleoside phosphorylase (Deoxyadenosine) | hydrogenphosphate + Deoxyadenosine <-> Adenine + 2-Deoxy-D-ribose 1-phosphate | cytoplasm | 2.4.2.1 | FAEPRAA2165_01440 or FAEPRAA2165_00956 | -
PUNP4: purine-nucleoside phosphorylase (Deoxyguanosine) | hydrogenphosphate + Deoxyguanosine <-> 2-Deoxy-D-ribose 1-phosphate + Guanine | cytoplasm | 2.4.2.1 | FAEPRAA2165_01440 or FAEPRAA2165_00956 | -
PUNP6: purine-nucleoside phosphorylase (Deoxyinosine) | hydrogenphosphate + Deoxyinosine <-> Hypoxanthine + 2-Deoxy-D-ribose 1-phosphate | cytoplasm | 2.4.2.1 | FAEPRAA2165_01440 or FAEPRAA2165_00956 | -
HXAND: hypoxanthine dehydrogenase | H2O + Nicotinamide adenine dinucleotide + Hypoxanthine -> proton + Nicotinamide adenine dinucleotide - reduced + Xanthine | cytoplasm | 1.17.1.4 | FAEPRAA2165_01590 and FAEPRAA2165_01591 and FAEPRAA2165_01592 | -
PUNP7: purine-nucleoside phosphorylase (Xanthosine) | hydrogenphosphate + Xanthosine <-> Xanthine + alpha-D-Ribose 1-phosphate | cytoplasm | 2.4.2.1 | FAEPRAA2165_01440 or FAEPRAA2165_00956 | -
PUNP1: purine-nucleoside phosphorylase (Adenosine) | hydrogenphosphate + Adenosine <-> Adenine + alpha-D-Ribose 1-phosphate | cytoplasm | 2.4.2.1 | FAEPRAA2165_01440 or FAEPRAA2165_00956 | -
ADD: adenine deaminase | H2O + proton + Adenine -> Ammonium + Hypoxanthine | cytoplasm | 3.5.4.2 | FAEPRAA2165_01453 or FAEPRAA2165_01454 | -
HXPRT: hypoxanthine phosphoribosyltransferase (Hypoxanthine) | Hypoxanthine + 5-Phospho-alpha-D-ribose 1-diphosphate -> Diphosphate + IMP | cytoplasm | 2.4.2.8 | FAEPRAA2165_01241 | -
NTD11: 5'-nucleotidase (IMP) | H2O + IMP -> hydrogenphosphate + Inosine | cytoplasm | 3.1.3.5 | FAEPRAA2165_01513 and FAEPRAA2165_03130 | -
INSH: Inosine hydrolase | H2O + Inosine -> Hypoxanthine + D-Ribose | cytoplasm | 3.2.2.1, 3.2.2.2, 3.2.2.8 | FAEPRAA2165_02505 | -
PUNP5: purine-nucleoside phosphorylase (Inosine) | hydrogenphosphate + Inosine <-> Hypoxanthine + alpha-D-Ribose 1-phosphate | cytoplasm | 2.4.2.1 | FAEPRAA2165_01440 or FAEPRAA2165_00956 | -
PUNP3: purine-nucleoside phosphorylase (Guanosine) | hydrogenphosphate + Guanosine <-> Guanine + alpha-D-Ribose 1-phosphate | cytoplasm | 2.4.2.1 | FAEPRAA2165_01440 or FAEPRAA2165_00956 | -
GUAPRT: guanine phosphoribosyltransferase | 5-Phospho-alpha-D-ribose 1-diphosphate + Guanine -> Diphosphate + GMP | cytoplasm | 2.4.2.8 | FAEPRAA2165_01241 | -
GK1: guanylate kinase (GMP:ATP) | ATP(4-) + GMP <-> ADP + GDP | cytoplasm | 2.7.4.8 | FAEPRAA2165_01545 | -
NTD9: 5'-nucleotidase (GMP) | H2O + GMP -> hydrogenphosphate + Guanosine | cytoplasm | 3.1.3.5 | FAEPRAA2165_01513 and FAEPRAA2165_03130 | -
GNNUC: gnnuc | H2O + Guanosine -> D-Ribose + Guanine | cytoplasm | 3.2.2.1, 3.2.2.8 | FAEPRAA2165_02505 | -
PYNP1: pyrimidine-nucleoside phosphorylase (cytosine) | Cytosine + alpha-D-Ribose 1-phosphate -> hydrogenphosphate + Cytidine | cytoplasm | 2.4.2.2 | FAEPRAA2165_00946 | -
CYTD: cytidine deaminase | H2O + proton + Cytidine -> Ammonium + Uridine | cytoplasm | 3.5.4.5 | FAEPRAA2165_00953 | -
PYNP2r: pyrimidine-nucleoside phosphorylase (uracil) | hydrogenphosphate + Uridine <-> Uracil + alpha-D-Ribose 1-phosphate | cytoplasm | 2.4.2.2 | FAEPRAA2165_00946 or FAEPRAA2165_03051 | -
URIH: Uridine hydrolase | H2O + Uridine -> D-Ribose + Uracil | cytoplasm | 3.2.2.3 | FAEPRAA2165_02505 | -
URIK1: uridine kinase (ATP:Uridine) | ATP(4-) + Uridine -> proton + ADP + UMP | cytoplasm | 2.7.1.213, 2.7.1.48 | FAEPRAA2165_01064 or FAEPRAA2165_01964 or FAEPRAA2165_02508 | -
NTD2: 5'-nucleotidase (UMP) | H2O + UMP -> hydrogenphosphate + Uridine | cytoplasm | 3.1.3.5 | FAEPRAA2165_01513 and FAEPRAA2165_03130 | -
URIK2: uridine kinase (GTP:Uridine) | GTP + Uridine -> proton + GDP + UMP | cytoplasm | 2.7.1.48 | FAEPRAA2165_01064 or FAEPRAA2165_01964 or FAEPRAA2165_02508 | -
URIDK1: uridylate kinase (UMP) | ATP(4-) + UMP -> ADP + UDP | cytoplasm | 2.7.4.- | FAEPRAA2165_02172 | -
URIK3: uridine kinase (ITP:Uridine) | Uridine + ITP -> proton + IDP + UMP | cytoplasm | 2.7.1.48 | FAEPRAA2165_01064 or FAEPRAA2165_01964 or FAEPRAA2165_02508 | -
URIK9: uridine kinase (dTTP:Uridine) | dTTP + Uridine -> proton + dTDP + UMP | cytoplasm | 2.7.1.48 | FAEPRAA2165_01064 or FAEPRAA2165_01964 or FAEPRAA2165_02508 | -
DTMPK: dTMP kinase | ATP(4-) + dTMP <-> ADP + dTDP | cytoplasm | 2.7.4.9 | FAEPRAA2165_03361 | -
NDPK4: nucleoside-diphosphate kinase (ATP:dTDP) | ATP(4-) + dTDP <-> ADP + dTTP | cytoplasm | 2.7.4.6 | - | -
CYTDH: Cytidine hydrolase | H2O + Cytidine -> D-Ribose + Cytosine | cytoplasm | 3.2.2.3, 3.2.2.8 | FAEPRAA2165_02505 | -
CYTDK1: ATPcytidine 5-phosphotransferase | ATP(4-) + Cytidine -> proton + ADP + CMP | cytoplasm | 2.7.1.48 | FAEPRAA2165_01064 or FAEPRAA2165_01964 or FAEPRAA2165_02508 | -
CYTDK2: cytidine kinase (GTP) | GTP + Cytidine -> proton + GDP + CMP | cytoplasm | 2.7.1.48 | FAEPRAA2165_01064 or FAEPRAA2165_01964 or FAEPRAA2165_02508 | -
CYTDK3: ITPcytidine 5-phosphotransferase | Cytidine + ITP -> proton + CMP + IDP | cytoplasm | 2.7.4.14 | FAEPRAA2165_00026 or FAEPRAA2165_00350 | -
CYTDK4: UTPcytidine 5-phosphotransferase | UTP + Cytidine -> proton + CMP + UDP | cytoplasm | 2.7.1.48 | FAEPRAA2165_01064 or FAEPRAA2165_01964 or FAEPRAA2165_02508 | -
XPPT: xanthine phosphoribosyltransferase | 5-Phospho-alpha-D-ribose 1-diphosphate + Xanthine -> Diphosphate + Xanthosine 5'-phosphate | cytoplasm | 2.4.2.22 | FAEPRAA2165_01241 or FAEPRAA2165_03194 | -
NTD10: 5'-nucleotidase (XMP) | H2O + Xanthosine 5'-phosphate -> hydrogenphosphate + Xanthosine | cytoplasm | 3.1.3.5 | FAEPRAA2165_01513 and FAEPRAA2165_03130 | -
XTSNH: Xanthosine hydrolase | H2O + Xanthosine -> D-Ribose + Xanthine | cytoplasm | 3.2.2.1 | FAEPRAA2165_02505 | -
r0502 | H2O + Nicotinamide adenine dinucleotide + Xanthine <-> proton + Nicotinamide adenine dinucleotide - reduced + Urate | cytoplasm | - | FAEPRAA2165_01590 and FAEPRAA2165_01591 and FAEPRAA2165_01592 | -
URIDK2r: uridylate kinase (dUMP) | ATP(4-) + dUMP <-> ADP + dUDP | cytoplasm | 2.7.4.- | FAEPRAA2165_02172 | -
DCTPD2: dCTP deaminase | H2O + proton + CTP -> Ammonium + UTP | cytoplasm | 3.5.4.13 | FAEPRAA2165_01281 | -
NDPK2: nucleoside-diphosphate kinase (ATP:UDP) | ATP(4-) + UDP <-> ADP + UTP | cytoplasm | 2.7.4.6 | - | -
NTPP8: Nucleoside triphosphate pyrophosphorylase (utp) | H2O + UTP -> proton + Diphosphate + UMP | cytoplasm | 3.6.1.8, 3.6.1.9 | FAEPRAA2165_01966 and FAEPRAA2165_01967 | -
RNTR4: ribonucleoside-triphosphate reductase (UTP) | Reduced thioredoxin + UTP -> H2O + Oxidized thioredoxin + dUTP | cytoplasm | 1.17.4.2 | FAEPRAA2165_02776 and FAEPRAA2165_02775 | -
DUTPDP: dUTP diphosphatase | H2O + dUTP -> proton + Diphosphate + dUMP | cytoplasm | 3.6.1.23 | FAEPRAA2165_01413 | -
DHORDfum: Fumarate dependent DHORD | Fumarate + (S)-Dihydroorotate -> Orotate + Succinate | cytoplasm | 1.3.98.1 | FAEPRAA2165_00330 and FAEPRAA2165_00331 | -
DXPS: 1-deoxy-D-xylulose 5-phosphate synthase | proton + pyruvate + Glyceraldehyde 3-phosphate -> CO2 + 1-deoxy-D-xylulose 5-phosphate | cytoplasm | 2.2.1.7 | FAEPRAA2165_02295 | -
DXPRIi: 1-deoxy-D-xylulose reductoisomerase | proton + Nicotinamide adenine dinucleotide phosphate - reduced + 1-deoxy-D-xylulose 5-phosphate -> Nicotinamide adenine dinucleotide phosphate + 2-C-methyl-D-erythritol 4-phosphate | cytoplasm | 1.1.1.267 | FAEPRAA2165_02167 and FAEPRAA2165_02168 | -
E4PD: Erythrose 4-phosphate dehydrogenase | H2O + Nicotinamide adenine dinucleotide + D-Erythrose 4-phosphate <-> 2 proton + Nicotinamide adenine dinucleotide - reduced + 4-Phospho-D-erythronate | cytoplasm | 1.2.1.72 | FAEPRAA2165_00996 | -
NTD3: 5'-nucleotidase (dCMP) | H2O + dCMP -> hydrogenphosphate + Deoxycytidine | cytoplasm | 3.1.3.5 | FAEPRAA2165_01513 and FAEPRAA2165_03130 | -
DCYTD: deoxycytidine deaminase | H2O + proton + Deoxycytidine -> Ammonium + Deoxyuridine | cytoplasm | 3.5.4.14 | FAEPRAA2165_00953 | -
NTD4: 5'-nucleotidase (CMP) | H2O + CMP -> hydrogenphosphate + Cytidine | cytoplasm | 3.1.3.5 | FAEPRAA2165_01513 and FAEPRAA2165_03130 | -
NTD6: 5'-nucleotidase (dAMP) | H2O + dAMP -> hydrogenphosphate + Deoxyadenosine | cytoplasm | 3.1.3.5 | FAEPRAA2165_01513 and FAEPRAA2165_03130 | -
NTD7: 5'-nucleotidase (AMP) | H2O + AMP -> hydrogenphosphate + Adenosine | cytoplasm | 3.1.3.5 | FAEPRAA2165_01513 and FAEPRAA2165_03130 | -
ADNUC: adenosine hydrolase | H2O + Adenosine -> Adenine + D-Ribose | cytoplasm | 3.2.2.1, 3.2.2.7, 3.2.2.8 | FAEPRAA2165_02505 | -
NTPP10: Nucleoside triphosphate pyrophosphorylase (ditp) | H2O + dITP -> proton + Diphosphate + dIMP | cytoplasm | 3.6.1.-, 3.6.1.66 | FAEPRAA2165_01966 and FAEPRAA2165_01967 | -
NTPP11: Nucleoside triphosphate pyrophosphorylase (xtp) | H2O + XTP -> proton + Diphosphate + Xanthosine 5'-phosphate | cytoplasm | 3.6.1.-, 3.6.1.66 | (FAEPRAA2165_01966 and FAEPRAA2165_01967) or FAEPRAA2165_01673 | -
NTPP2: Nucleoside triphosphate pyrophosphorylase (gtp) | H2O + GTP -> proton + Diphosphate + GMP | cytoplasm | 3.6.1.-, 3.6.1.8, 3.6.1.9 | FAEPRAA2165_01966 and FAEPRAA2165_01967 | -
NTPP9: Nucleoside triphosphate pyrophosphorylase (itp) | H2O + ITP -> proton + Diphosphate + IMP | cytoplasm | 3.6.1.-, 3.6.1.8, 3.6.1.9 | (FAEPRAA2165_01966 and FAEPRAA2165_01967) or FAEPRAA2165_01673 | -
PPA: inorganic diphosphatase | H2O + Diphosphate -> proton + 2 hydrogenphosphate | cytoplasm | 3.6.1.1 | FAEPRAA2165_00295 | -
RNTR1: ribonucleoside-triphosphate reductase (ATP) | ATP(4-) + Reduced thioredoxin -> H2O + Oxidized thioredoxin + dATP | cytoplasm | 1.17.4.2 | FAEPRAA2165_02776 and FAEPRAA2165_02775 | -
RNTR2: ribonucleoside-triphosphate reductase (GTP) | GTP + Reduced thioredoxin -> H2O + Oxidized thioredoxin + dGTP | cytoplasm | 1.17.4.2 | FAEPRAA2165_02776 and FAEPRAA2165_02775 | -
NTPP1: Nucleoside triphosphate pyrophosphorylase (dgtp) | H2O + dGTP -> proton + Diphosphate + dGMP | cytoplasm | 3.6.1.-, 3.6.1.19, 3.6.1.9 | FAEPRAA2165_01966 and FAEPRAA2165_01967 | -
DGK1: deoxyguanylate kinase (dGMP:ATP) | ATP(4-) + dGMP <-> ADP + dGDP | cytoplasm | 2.7.4.8 | FAEPRAA2165_01545 | -
NTD8: 5'-nucleotidase (dGMP) | H2O + dGMP -> hydrogenphosphate + Deoxyguanosine | cytoplasm | 3.1.3.5 | FAEPRAA2165_01513 and FAEPRAA2165_03130 | -
NTPTP1: Nucleoside triphosphate tripolyhydrolase | H2O + dGTP -> Inorganic triphosphate + Deoxyguanosine | cytoplasm | 3.1.5.1 | FAEPRAA2165_00797 | -
ADK2: adenylate kinase (Inorganic triphosphate) | AMP + Inorganic triphosphate <-> ADP + Diphosphate | cytoplasm | 2.7.4.3 | FAEPRAA2165_02826 | -
RNTR3: ribonucleoside-triphosphate reductase (CTP) | Reduced thioredoxin + CTP -> H2O + Oxidized thioredoxin + dCTP | cytoplasm | 1.17.4.2 | FAEPRAA2165_02776 and FAEPRAA2165_02775 | -
DCTPD: dCTP deaminase | H2O + proton + dCTP -> Ammonium + dUTP | cytoplasm | 3.5.4.13 | FAEPRAA2165_01281 | -
NTD5: 5'-nucleotidase (dTMP) | H2O + dTMP -> hydrogenphosphate + Thymidine | cytoplasm | 3.1.3.5 | FAEPRAA2165_01513 and FAEPRAA2165_03130 | -
TMDK1: thymidine kinase (ATP:thymidine) | ATP(4-) + Thymidine -> proton + ADP + dTMP | cytoplasm | 2.7.1.145, 2.7.1.21 | FAEPRAA2165_02863 | -